Histidine metabolism in Bifidobacterium catenulatum (metagenomic species pangenome msp_0910)
Subsystem of Gut microbiome atlas model msp_0910, a genome-scale metabolic model of Bifidobacterium catenulatum (metagenomic species pangenome msp_0910). It holds 13 reactions.
The model file names no subsystems; reactions are grouped by the subsystem or pathway that their identifiers have in BiGG, VMH, KEGG or MetaCyc, so a group may be only a fragment of its pathway.

1. 1-(5-Phospho-D-ribosyl)-ATP:pyrophosphate phosphoribosyl-transferase, EC 2.4.2.17
   ATP + PRPP => PPi + Phosphoribosyl-ATP  (cytosol)

2. Phosphoribosyl-ATP pyrophosphohydrolase, EC 3.6.1.31
   H2O + Phosphoribosyl-ATP => PPi + Phosphoribosyl-AMP  (cytosol)

3. 1-(5-phospho-D-ribosyl)-AMP 1,6-hydrolase, EC 3.5.4.19
   H2O + Phosphoribosyl-AMP <=> phosphoribosylformiminoaicar-phosphate  (cytosol)

4. N-(5'-Phospho-D-ribosylformimino)-5-amino-1-, EC 5.3.1.16
   phosphoribosylformiminoaicar-phosphate <=> phosphoribulosylformimino-AICAR-phosphate  (cytosol)

5. Imidazole-glycerol-3-phosphate synthase, EC 2.4.2.-, 4.1.3.-, 4.3.2.10
   L-Glutamine + phosphoribulosylformimino-AICAR-phosphate => L-Glutamate + H+ + D-erythro-imidazol-glycerol-phosphate + AICAR  (cytosol)

6. 5-Amino-2-oxopentanoate:2-oxoglutarate aminotransferase, EC 2.6.1.9
   2-Oxoglutarate + L-histidinol-phosphate <=> L-Glutamate + imidazole acetol-phosphate  (cytosol)

7. D-erythro-1-(Imidazol-4-yl)glycerol 3-phosphate hydro-lyase, EC 4.2.1.19
   D-erythro-imidazol-glycerol-phosphate => H2O + imidazole acetol-phosphate  (cytosol)

8. L-Histidinol-phosphate phosphohydrolase, EC 3.1.3.15
   H2O + L-histidinol-phosphate => Phosphate + H+ + L-Histidinol  (cytosol)

9. L-Histidine:beta-alanine ligase (AMP-forming), EC 6.3.2.11
   ATP + beta-Alanine + L-Histidine => PPi + AMP + Carnosine  (cytosol)

10. Nalpha-(beta-alanyl)-L-histidine hydrolase, EC 3.4.13.3, 3.4.13.20
   H2O + Carnosine <=> beta-Alanine + L-Histidine  (cytosol)

11. N(pai)-Methyl-L-histidine:beta-alanine ligase (AMP-forming), EC 3.4.13.20, 6.3.2.11
   ATP + beta-Alanine + 1-Methylhistidine => PPi + AMP + Anserine  (cytosol)

12. beta-Alanyl-N(pai)-methyl-L-histidine hydrolase, EC 3.4.13.5, 3.4.13.20
   H2O + Anserine <=> beta-Alanine + 1-Methylhistidine  (cytosol)

13. L-Histidine carboxy-lyase, EC 4.1.1.22, 4.1.1.28
   H+ + L-Histidine => CO2 + Histamine  (cytosol)